Benzoate degradation - Geobacillus sp. JS12
KEGG pathway gej00362
Organism: Geobacillus sp. JS12 (Prokaryotes > Bacteria > Bacilli > Geobacillus)
Genes are placed on KEGG's reference pathway by orthology. The organism may not use every step.
Class: Metabolism > Xenobiotics biodegradation and metabolism

Reactions
- Acetaldehyde <=> Acetyl-CoA. Acetaldehyde + CoA + NAD+ <=> Acetyl-CoA + NADH + H+ (R00228, EC 1.2.1.10). Catalysed by acetaldehyde dehydrogenase: A0V43_04650.
- 2-Hydroxymuconate <=> gamma-Oxalocrotonate (R03966, EC 5.3.2.6). Catalysed by 4-oxalocrotonate tautomerase: A0V43_04665, A0V43_14720.
- gamma-Oxalocrotonate => 2-Hydroxy-2,4-pentadienoate. gamma-Oxalocrotonate <=> 2-Hydroxy-2,4-pentadienoate + CO2 (R02602, EC 4.1.1.77). Catalysed by 2-oxo-3-hexenedioate decarboxylase: A0V43_04660.
- 3-Oxoadipyl-CoA => Succinyl-CoA + Acetyl-CoA. Succinyl-CoA + Acetyl-CoA <=> CoA + 3-Oxoadipyl-CoA (R00829, EC 2.3.1.16). Catalysed by acetyl-CoA acyltransferase: A0V43_03735, A0V43_12925.
- 3-Hydroxypimeloyl-CoA => 3-Oxopimeloyl-CoA. 3-Hydroxypimeloyl-CoA + NAD+ <=> 3-Oxopimeloyl-CoA + NADH + H+ (R05305, EC 1.1.1.35). Catalysed by 3-hydroxyacyl-CoA dehydrogenase: A0V43_12930.
- 3-Oxopimeloyl-CoA => Glutaryl-CoA. 3-Oxopimeloyl-CoA + CoA <=> Glutaryl-CoA + Acetyl-CoA (R05586, EC 2.3.1.16). Catalysed by acetyl-CoA acyltransferase: A0V43_03735, A0V43_12925.
- Crotonoyl-CoA => (S)-3-Hydroxybutanoyl-CoA. (S)-3-Hydroxybutanoyl-CoA <=> Crotonoyl-CoA + H2O (R03026, EC 4.2.1.17). Catalysed by enoyl-CoA hydratase: A0V43_07845; enoyl-CoA hydratase: A0V43_11320.
- (S)-3-Hydroxybutanoyl-CoA => Acetoacetyl-CoA. (S)-3-Hydroxybutanoyl-CoA + NADP+ <=> Acetoacetyl-CoA + NADPH + H+ (R01976, EC 1.1.1.157). Catalysed by 3-hydroxybutyryl-CoA dehydrogenase: A0V43_04560, A0V43_07830, A0V43_14655.
- Acetoacetyl-CoA => Acetyl-CoA. 2 Acetyl-CoA <=> CoA + Acetoacetyl-CoA (R00238, EC 2.3.1.16, 2.3.1.9). Catalysed by acetyl-CoA C-acetyltransferase: A0V43_14660; acetyl-CoA acyltransferase: A0V43_03735, A0V43_12925.
- Glutaryl-CoA => Glutaconyl-1-CoA. Glutaryl-CoA + Acceptor <=> Glutaconyl-1-CoA + Reduced acceptor (R05579, EC 1.3.99.32). Catalysed by glutaryl-CoA dehydrogenase (non-decarboxylating): A0V43_18040.
